A KEGG organism pathway
Organism: Balaenoptera acutorostrata scammoni (minke whale) (Eukaryotes > Animals > Mammals > Artiodactyla)
Projected from a reference pathway through KEGG orthologs, so not all of it need apply to this organism.

[Reaction sequence 1]
1. Glycine => 5-Aminolevulinate. Succinyl-CoA + Glycine <=> 5-Aminolevulinate + CoA + CO2 (R00830, EC 2.3.1.37). Catalysed by 5-aminolevulinate synthase: ALAS1 (103009683), ALAS2 (103013578).
2. 5-Aminolevulinate => Porphobilinogen. 2 5-Aminolevulinate <=> Porphobilinogen + 2 H2O (R00036, EC 4.2.1.24). Catalysed by porphobilinogen synthase: ALAD (103000920).
3. Porphobilinogen => Hydroxymethylbilane. 4 Porphobilinogen + H2O <=> Hydroxymethylbilane + 4 Ammonia (R00084, EC 2.5.1.61). Catalysed by hydroxymethylbilane synthase: HMBS (103017249).
4. Hydroxymethylbilane => Uroporphyrinogen III. Hydroxymethylbilane <=> Uroporphyrinogen III + H2O (R03165, EC 4.2.1.75). Catalysed by uroporphyrinogen-III synthase: UROS (103010741).
5. Uroporphyrinogen III => Coproporphyrinogen III. Uroporphyrinogen III <=> Coproporphyrinogen III + 4 CO2 (R03197, EC 4.1.1.37). Catalysed by uroporphyrinogen decarboxylase: UROD (103016714).
6. Coproporphyrinogen III => Protoporphyrinogen IX. Coproporphyrinogen III + Oxygen <=> Protoporphyrinogen IX + 2 CO2 + 2 H2O (R03220, EC 1.3.3.3). Catalysed by coproporphyrinogen III oxidase: CPOX (103019584).
7. Protoporphyrinogen IX => Protoporphyrin. Protoporphyrinogen IX + 3 Oxygen <=> Protoporphyrin + 3 Hydrogen peroxide (R03222, EC 1.3.3.4). Catalysed by protoporphyrinogen/coproporphyrinogen III oxidase: PPOX (103013782).
8. Protoporphyrin => Heme. Protoporphyrin + Fe2+ <=> Heme + 2 H+ (R00310, EC 4.98.1.1). Catalysed by protoporphyrin/coproporphyrin ferrochelatase: FECH (103003369).

[Reaction sequence 2]
1. L-Tryptophan => L-Formylkynurenine. L-Tryptophan + Oxygen <=> L-Formylkynurenine (R00678, EC 1.13.11.11, 1.13.11.52). Catalysed by tryptophan 2,3-dioxygenase: TDO2 (103020244); indoleamine 2,3-dioxygenase: IDO1 (102998882), IDO2 (102999165).
2. L-Formylkynurenine => L-Kynurenine. L-Formylkynurenine + H2O <=> Formate + L-Kynurenine (R01959, EC 3.5.1.9). Catalysed by arylformamidase: AFMID (103011555).
3. L-Kynurenine => 3-Hydroxy-L-kynurenine. L-Kynurenine + Oxygen + NADPH + H+ <=> 3-Hydroxy-L-kynurenine + NADP+ + H2O (R01960, EC 1.14.13.9). Catalysed by kynurenine 3-monooxygenase: KMO (103018023).
4. 3-Hydroxy-L-kynurenine => 3-Hydroxyanthranilate. 3-Hydroxy-L-kynurenine + H2O <=> 3-Hydroxyanthranilate + L-Alanine (R02668, EC 3.7.1.3). Catalysed by kynureninase: KYNU (102999553).
5. 3-Hydroxyanthranilate => 2-Amino-3-carboxymuconate semialdehyde. 3-Hydroxyanthranilate + Oxygen <=> 2-Amino-3-carboxymuconate semialdehyde (R02665, EC 1.13.11.6). Catalysed by 3-hydroxyanthranilate 3,4-dioxygenase: HAAO (103015991).
6. 2-Amino-3-carboxymuconate semialdehyde => Quinolinate. Quinolinate + H2O <=> 2-Amino-3-carboxymuconate semialdehyde (R04293). Non-enzymatic.
7. Quinolinate => Nicotinate D-ribonucleotide. Nicotinate D-ribonucleotide + Diphosphate + CO2 <=> Quinolinate + 5-Phospho-alpha-D-ribose 1-diphosphate (R03348, EC 2.4.2.19). Catalysed by nicotinate-nucleotide pyrophosphorylase (carboxylating): QPRT (103012708).
8. Nicotinate D-ribonucleotide => Deamino-NAD+. ATP + Nicotinate D-ribonucleotide <=> Diphosphate + Deamino-NAD+ (R03005, EC 2.7.7.1, 2.7.7.18). Catalysed by nicotinamide mononucleotide adenylyltransferase: NMNAT2 (103007751), NMNAT3 (103007906), NMNAT1 (103012448).
9. Deamino-NAD+ => NAD+. ATP + Deamino-NAD+ + L-Glutamine + H2O <=> AMP + Diphosphate + NAD+ + L-Glutamate (R00257, EC 6.3.5.1). Catalysed by NAD+ synthase (glutamine-hydrolysing): NADSYN1 (103016564).

[Reaction sequence 3 (genes listed for only part of it)]
1. 4-Hydroxybenzoate + all-trans-Polyprenyl diphosphate => 4-Hydroxy-3-polyprenylbenzoate. all-trans-Polyprenyl diphosphate + 4-Hydroxybenzoate <=> 4-Hydroxy-3-polyprenylbenzoate + Diphosphate (R05000, EC 2.5.1.39). Catalysed by 4-hydroxybenzoate polyprenyltransferase: COQ2 (103000211).
2. 4-Hydroxy-3-polyprenylbenzoate => 3,4-Dihydroxy-5-polyprenylbenzoate. 4-Hydroxy-3-polyprenylbenzoate + 2 Reduced [2Fe-2S] ferredoxin + Oxygen + 2 H+ <=> 3,4-Dihydroxy-5-polyprenylbenzoate + 2 Oxidized [2Fe-2S] ferredoxin + H2O (R08770, EC 1.14.15.45). Catalysed by 4-hydroxy-3-polyprenylbenzoate 5-hydroxylase / 2-methoxy-6-polyprenylphenol 4-hydroxylase: COQ6 (103007291).
3. 3,4-Dihydroxy-5-polyprenylbenzoate => 3-Methoxy-4-hydroxy-5-polyprenylbenzoate. 3,4-Dihydroxy-5-polyprenylbenzoate + S-Adenosyl-L-methionine <=> 3-Methoxy-4-hydroxy-5-polyprenylbenzoate + S-Adenosyl-L-homocysteine (R08771, EC 2.1.1.114). Catalysed by polyprenyldihydroxybenzoate methyltransferase / 3-demethylubiquinol 3-O-methyltransferase: COQ3 (102998851).
4. 3-Methoxy-4-hydroxy-5-polyprenylbenzoate => 2-Polyprenyl-6-methoxyphenol. 3-Methoxy-4-hydroxy-5-polyprenylbenzoate <=> 2-Polyprenyl-6-methoxyphenol + CO2 (R08772, EC 4.1.1.130). Catalysed by 4-hydroxy-3-methoxy-5-polyprenylbenzoate decarboxylase: COQ4 (102998319).
5. 2-Polyprenyl-6-methoxyphenol => 2-Methoxy-6-all-trans-polyprenyl-1,4-benzoquinol. 2-Polyprenyl-6-methoxyphenol + 2 Reduced [2Fe-2S] ferredoxin + Oxygen + 2 H+ <=> 2-Methoxy-6-all-trans-polyprenyl-1,4-benzoquinol + 2 Oxidized [2Fe-2S] ferredoxin + H2O (R13426, EC 1.14.15.46). Catalysed by 4-hydroxy-3-polyprenylbenzoate 5-hydroxylase / 2-methoxy-6-polyprenylphenol 4-hydroxylase: COQ6.
6. 2-Methoxy-6-all-trans-polyprenyl-1,4-benzoquinol => 5-Methoxy-2-methyl-3-(all-trans-polyprenyl)benzene-1,4-diol. S-Adenosyl-L-methionine + 2-Methoxy-6-all-trans-polyprenyl-1,4-benzoquinol <=> S-Adenosyl-L-homocysteine + 5-Methoxy-2-methyl-3-(all-trans-polyprenyl)benzene-1,4-diol (R09737, EC 2.1.1.201). Catalysed by 2-methoxy-6-polyprenyl-1,4-benzoquinol methylase: COQ5 (103007180).
7. 5-Methoxy-2-methyl-3-(all-trans-polyprenyl)benzene-1,4-diol => 2-Polyprenyl-3-methyl-6-methoxy-1,4-benzoquinone. Reaction R13456. No gene is listed for this step.
8. 2-Polyprenyl-3-methyl-6-methoxy-1,4-benzoquinone => 2-Polyprenyl-3-methyl-5-hydroxy-6-methoxy-1,4-benzoquinone. 2-Polyprenyl-3-methyl-6-methoxy-1,4-benzoquinone + NADH + Oxygen <=> 2-Polyprenyl-3-methyl-5-hydroxy-6-methoxy-1,4-benzoquinone + NAD+ + H2O (R13408, EC 1.14.13.253). Catalysed by 3-demethoxyubiquinone 3-hydroxylase (NADH): COQ7 (103005485).
9. 2-Polyprenyl-3-methyl-5-hydroxy-6-methoxy-1,4-benzoquinone => Ubiquinone. 2-Polyprenyl-3-methyl-5-hydroxy-6-methoxy-1,4-benzoquinone + S-Adenosyl-L-methionine <=> Ubiquinone + S-Adenosyl-L-homocysteine (R08781, EC 2.1.1.64). Catalysed by polyprenyldihydroxybenzoate methyltransferase / 3-demethylubiquinol 3-O-methyltransferase: COQ3.

[Reaction sequence 4]
1. D-Glucose 1-phosphate => UDP-glucose. UTP + D-Glucose 1-phosphate <=> Diphosphate + UDP-glucose (R00289, EC 2.7.7.9). Catalysed by UTP--glucose-1-phosphate uridylyltransferase: 103003222, UGP2 (103017126).
2. UDP-glucose => UDP-glucuronate. UDP-glucose + H2O + 2 NAD+ <=> UDP-glucuronate + 2 NADH + 2 H+ (R00286, EC 1.1.1.22). Catalysed by UDPglucose 6-dehydrogenase: 103011302, UGDH (103017261).
3. UDP-glucuronate => beta-D-Glucuronoside. UDP-glucuronate + ROH <=> UDP + beta-D-Glucuronoside (R01383, EC 2.4.1.17). Catalysed by glucuronosyltransferase: 103008900, UGT2A3 (103009971), UGT1A3 (103011957).
4. beta-D-Glucuronoside => D-Glucuronate. H2O + beta-D-Glucuronoside <=> D-Glucuronate + Alcohol (R01478, EC 3.2.1.31). Catalysed by beta-glucuronidase: GUSB (103014024).
5. D-Glucuronate => L-Gulonate. L-Gulonate + NADP+ <=> D-Glucuronate + NADPH + H+ (R01481, EC 1.1.1.2). Catalysed by alcohol dehydrogenase (NADP+): AKR1A1 (103012987).
6. L-Gulonate => L-Gulono-1,4-lactone. L-Gulono-1,4-lactone + H2O <=> L-Gulonate (R02933, EC 3.1.1.17). Catalysed by gluconolactonase: RGN (103001487).
7. L-Gulono-1,4-lactone => Ascorbate. L-Gulono-1,4-lactone + Oxygen <=> L-xylo-Hexulonolactone + Hydrogen peroxide (R03184, EC 1.1.3.8). Catalysed by L-gulonolactone oxidase: 103015173. Then: Ascorbate <=> L-xylo-Hexulonolactone (R00647). Non-enzymatic. Alternatively: L-Gulono-1,4-lactone + Oxygen <=> Ascorbate + Hydrogen peroxide (R10053, EC 1.1.3.8). Catalysed by L-gulonolactone oxidase: 103015173.

[Reaction sequence 5]
1. IMP => N6-(1,2-Dicarboxyethyl)-AMP. GTP + IMP + L-Aspartate <=> GDP + Orthophosphate + N6-(1,2-Dicarboxyethyl)-AMP (R01135, EC 6.3.4.4). Catalysed by adenylosuccinate synthase: ADSS2 (103000380), ADSS1 (103020390).
2. N6-(1,2-Dicarboxyethyl)-AMP => AMP. N6-(1,2-Dicarboxyethyl)-AMP <=> Fumarate + AMP (R01083, EC 4.3.2.2). Catalysed by adenylosuccinate lyase: ADSL (103020170).
3. AMP => ADP. ATP + AMP <=> 2 ADP (R00127, EC 2.7.4.3). Catalysed by adenylate kinase: AK4 (103003133), AK1 (103006652), AK2 (103007878), AK5 (103011023), AK8 (103011319), AK7 (103012594); adenylate kinase: AK6 (103004393); adenylate/nucleoside-diphosphate kinase: AK9 (103003253). Alternatively: Nucleoside triphosphate + AMP <=> NDP + ADP (R00333, EC 2.7.4.10). Catalysed by nucleoside-triphosphate--adenylate kinase: 103013601, AK3 (103018485).
4. ADP => ATP. ATP + NDP <=> ADP + Nucleoside triphosphate (R00331, EC 2.7.4.6). Catalysed by nucleoside-diphosphate kinase: NME4 (103004420), NME7 (103009098), 103010377, NME3 (103010493), NME2 (103011051), NME6 (103015517); adenylate/nucleoside-diphosphate kinase: AK9.

[Reaction sequence 6]
1. UMP <=> UDP. ATP + UMP <=> ADP + UDP (R00158, EC 2.7.4.14). Catalysed by UMP-CMP kinase: CMPK1 (103007186); UMP-CMP kinase 2, mitochondrial: CMPK2 (103018920).
2. UDP <=> UTP. ATP + UDP <=> ADP + UTP (R00156, EC 2.7.4.6). Catalysed by nucleoside-diphosphate kinase: NME4, NME7, 103010377, NME3, NME2, NME6; adenylate/nucleoside-diphosphate kinase: AK9.
3. UTP => CTP. ATP + UTP + Ammonia <=> ADP + Orthophosphate + CTP (R00571, EC 6.3.4.2). Catalysed by CTP synthase: CTPS1 (102999004), CTPS2 (103015367). Alternatively: ATP + UTP + L-Glutamine + H2O <=> ADP + Orthophosphate + CTP + L-Glutamate (R00573, EC 6.3.4.2). Catalysed by CTP synthase: CTPS1, CTPS2.
4. CTP <=> CDP. ATP + CDP <=> ADP + CTP (R00570, EC 2.7.4.6). Catalysed by nucleoside-diphosphate kinase: NME4, NME7, 103010377, NME3, NME2, NME6; adenylate/nucleoside-diphosphate kinase: AK9.

[Reaction sequence 7]
1. Tetrahydrofolate => 5,10-Methylenetetrahydrofolate. 5,10-Methylenetetrahydrofolate + Glycine + H2O <=> Tetrahydrofolate + L-Serine (R00945, EC 2.1.2.1). Catalysed by glycine hydroxymethyltransferase: SHMT1 (103007449), SHMT2 (103013352).
2. 5,10-Methylenetetrahydrofolate <=> 5,10-Methenyltetrahydrofolate. 5,10-Methylenetetrahydrofolate + NADP+ <=> 5,10-Methenyltetrahydrofolate + NADPH (R01220, EC 1.5.1.5). Catalysed by methylenetetrahydrofolate dehydrogenase (NADP+) / methenyltetrahydrofolate cyclohydrolase / formyltetrahydrofolate synthetase: MTHFD1 (103017005). Alternatively: 5,10-Methylenetetrahydrofolate + NAD+ <=> 5,10-Methenyltetrahydrofolate + NADH (R01218, EC 1.5.1.15). Catalysed by methylenetetrahydrofolate dehydrogenase(NAD+) / 5,10-methenyltetrahydrofolate cyclohydrolase: MTHFD2 (102999576), MTHFD2L (103005088).
3. 5,10-Methenyltetrahydrofolate <=> 10-Formyltetrahydrofolate. 5,10-Methenyltetrahydrofolate + H2O <=> 10-Formyltetrahydrofolate + H+ (R01655, EC 3.5.4.9). Catalysed by methylenetetrahydrofolate dehydrogenase (NADP+) / methenyltetrahydrofolate cyclohydrolase / formyltetrahydrofolate synthetase: MTHFD1; methylenetetrahydrofolate dehydrogenase(NAD+) / 5,10-methenyltetrahydrofolate cyclohydrolase: MTHFD2, MTHFD2L.
4. 10-Formyltetrahydrofolate => Tetrahydrofolate. Tetrahydrofolate + Formate + ATP <=> ADP + Orthophosphate + 10-Formyltetrahydrofolate (R00943, EC 6.3.4.3). Catalysed by methylenetetrahydrofolate dehydrogenase (NADP+) / methenyltetrahydrofolate cyclohydrolase / formyltetrahydrofolate synthetase: MTHFD1; monofunctional C1-tetrahydrofolate synthase, mitochondrial: MTHFD1L (103016509).

[Reaction sequence 8]
1. Pantothenate => D-4'-Phosphopantothenate. ATP + Pantothenate <=> ADP + D-4'-Phosphopantothenate (R03018, EC 2.7.1.33). Catalysed by type II pantothenate kinase: 103012494, PANK3 (103013310), PANK2 (103014459), PANK1 (103017263).
2. D-4'-Phosphopantothenate => (R)-4'-Phosphopantothenoyl-L-cysteine. ATP + D-4'-Phosphopantothenate + L-Cysteine <=> AMP + Diphosphate + (R)-4'-Phosphopantothenoyl-L-cysteine (R04230, EC 6.3.2.51). Catalysed by phosphopantothenate---cysteine ligase (ATP): PPCS (103017104).
3. (R)-4'-Phosphopantothenoyl-L-cysteine => Pantetheine 4'-phosphate. (R)-4'-Phosphopantothenoyl-L-cysteine <=> Pantetheine 4'-phosphate + CO2 (R03269, EC 4.1.1.36). Catalysed by phosphopantothenoylcysteine decarboxylase: PPCDC (103002302).
4. Pantetheine 4'-phosphate => Dephospho-CoA. ATP + Pantetheine 4'-phosphate <=> Diphosphate + Dephospho-CoA (R03035, EC 2.7.7.3). Catalysed by phosphopantetheine adenylyltransferase / dephospho-CoA kinase: COASY (103017923), 103018758.
5. Dephospho-CoA => CoA. ATP + Dephospho-CoA <=> ADP + CoA (R00130, EC 2.7.1.24). Catalysed by phosphopantetheine adenylyltransferase / dephospho-CoA kinase: COASY, 103018758.

[Reaction sequence 9]
1. GTP => (8S)-3',8-Cyclo-7,8-dihydroguanosine 5'-triphosphate. GTP + S-Adenosyl-L-methionine + Reduced acceptor <=> (8S)-3',8-Cyclo-7,8-dihydroguanosine 5'-triphosphate + 5'-Deoxyadenosine + L-Methionine + Acceptor (R09394, EC 4.1.99.22). Catalysed by GTP 3',8-cyclase / cyclic pyranopterin monophosphate synthase: 103018479, MOCS1 (103018759).
2. (8S)-3',8-Cyclo-7,8-dihydroguanosine 5'-triphosphate => Precursor Z. (8S)-3',8-Cyclo-7,8-dihydroguanosine 5'-triphosphate + H2O <=> Precursor Z + Diphosphate (R11372, EC 4.6.1.17). Catalysed by GTP 3',8-cyclase / cyclic pyranopterin monophosphate synthase: 103018479, MOCS1.
3. Precursor Z => Molybdopterin. Precursor Z + 2 Thiocarboxy-[sulfur-carrier protein] <=> Molybdopterin + 2 Sulfur-carrier protein (R09395, EC 2.8.1.12). Catalysed by molybdopterin synthase catalytic subunit: MOCS2 (103016879).
4. Molybdopterin => Adenylated molybdopterin. ATP + Molybdopterin <=> Diphosphate + Adenylated molybdopterin (R09726, EC 2.7.7.75). Catalysed by gephyrin: GPHN (103001217).
5. Adenylated molybdopterin => Molybdoenzyme molybdenum cofactor. Adenylated molybdopterin + Molybdate <=> Molybdoenzyme molybdenum cofactor + AMP + H2O (R09735, EC 2.10.1.1). Catalysed by gephyrin: GPHN.

[Reaction sequence 10]
1. Octanoyl-[acp] => [Glycine cleavage system H]-N6-octanoyl-L-lysine. Octanoyl-[acp] + Glycine cleavage system H <=> [Glycine cleavage system H]-N6-octanoyl-L-lysine + Acyl-carrier protein (R12428, EC 2.3.1.181). Catalysed by lipoyl(octanoyl) transferase 2: LIPT2 (102998128).
2. [Glycine cleavage system H]-N6-octanoyl-L-lysine => Dihydrolipoylprotein. [Glycine cleavage system H]-N6-octanoyl-L-lysine + [Fe-S] cluster scaffold protein carrying a [4Fe-4S]2+ cluster + 2 S-Adenosyl-L-methionine + 2 Reduced [2Fe-2S] ferredoxin + 8 H+ <=> Dihydrolipoylprotein + [Fe-S] cluster scaffold protein + 2 Hydrogen sulfide + 4 Fe2+ + 2 L-Methionine + 2 5'-Deoxyadenosine + 2 Oxidized [2Fe-2S] ferredoxin (R12424, EC 2.8.1.8). Catalysed by lipoyl synthase: LIAS (103017530).
3. Dihydrolipoylprotein => Enzyme N6-(dihydrolipoyl)lysine. Dihydrolipoylprotein + Lipoyl-carrier protein E2 <=> Glycine cleavage system H + Enzyme N6-(dihydrolipoyl)lysine (R12432, EC 2.3.1.204). Catalysed by lipoyltransferase 1: LIPT1 (103008154).

[Reaction sequence 11]
1. L-Glutamate => gamma-L-Glutamyl-L-cysteine. ATP + L-Glutamate + L-Cysteine <=> ADP + Orthophosphate + gamma-L-Glutamyl-L-cysteine (R00894, EC 6.3.2.2). Catalysed by glutamate---cysteine ligase catalytic subunit: GCLC (103012546); glutamate---cysteine ligase regulatory subunit: GCLM (103019438).
2. gamma-L-Glutamyl-L-cysteine => Glutathione. ATP + gamma-L-Glutamyl-L-cysteine + Glycine <=> ADP + Orthophosphate + Glutathione (R00497, EC 6.3.2.3). Catalysed by glutathione synthase: GSS (102999605).

[Reaction sequence 12]
1. L-Glutamine => Carbamoyl phosphate. 2 ATP + L-Glutamine + HCO3- + H2O <=> 2 ADP + Orthophosphate + L-Glutamate + Carbamoyl phosphate (R00575, EC 6.3.5.5). Catalysed by carbamoyl-phosphate synthase / aspartate carbamoyltransferase / dihydroorotase: CAD (103012656).
2. Carbamoyl phosphate => N-Carbamoyl-L-aspartate. Carbamoyl phosphate + L-Aspartate <=> Orthophosphate + N-Carbamoyl-L-aspartate (R01397, EC 2.1.3.2). Catalysed by carbamoyl-phosphate synthase / aspartate carbamoyltransferase / dihydroorotase: CAD.
3. N-Carbamoyl-L-aspartate => (S)-Dihydroorotate. (S)-Dihydroorotate + H2O <=> N-Carbamoyl-L-aspartate (R01993, EC 3.5.2.3). Catalysed by carbamoyl-phosphate synthase / aspartate carbamoyltransferase / dihydroorotase: CAD.
4. (S)-Dihydroorotate => Orotate. (S)-Dihydroorotate + Quinone <=> Orotate + Hydroquinone (R01868, EC 1.3.5.2). Catalysed by dihydroorotate dehydrogenase: DHODH (103008925).
5. Orotate + 5-Phospho-alpha-D-ribose 1-diphosphate => Orotidine 5'-phosphate. Orotidine 5'-phosphate + Diphosphate <=> Orotate + 5-Phospho-alpha-D-ribose 1-diphosphate (R01870, EC 2.4.2.10). Catalysed by uridine monophosphate synthetase: UMPS (103010457).
6. Orotidine 5'-phosphate => UMP. Orotidine 5'-phosphate <=> UMP + CO2 (R00965, EC 4.1.1.23). Catalysed by uridine monophosphate synthetase: UMPS.

[Reaction sequence 13 (genes listed for only part of it)]
1. L-Glutamyl-tRNA(Glu) => (S)-4-Amino-5-oxopentanoate. Reaction R04109. No gene is listed for this step.
2. (S)-4-Amino-5-oxopentanoate => 5-Aminolevulinate. Reaction R02272. No gene is listed for this step.
3. 5-Aminolevulinate => Porphobilinogen. Reaction R00036 (ALAD), as in step 2 of reaction sequence 1.
4. Porphobilinogen => Hydroxymethylbilane. Reaction R00084 (HMBS), as in step 3 of reaction sequence 1.
5. Hydroxymethylbilane => Uroporphyrinogen III. Reaction R03165 (UROS), as in step 4 of reaction sequence 1.
6. Uroporphyrinogen III => Coproporphyrinogen III. Reaction R03197 (UROD), as in step 5 of reaction sequence 1.
7. Coproporphyrinogen III => Coproporphyrin III. Coproporphyrinogen III + 3 Oxygen <=> Coproporphyrin III + 3 Hydrogen peroxide (R04178, EC 1.3.3.15). Catalysed by protoporphyrinogen/coproporphyrinogen III oxidase: PPOX.
8. Coproporphyrin III => Fe-coproporphyrin III. Fe-coproporphyrin III + 2 H+ <=> Coproporphyrin III + Fe2+ (R11329, EC 4.99.1.9). Catalysed by protoporphyrin/coproporphyrin ferrochelatase: FECH.
9. Fe-coproporphyrin III => Heme. Reaction R11522. No gene is listed for this step.

[Reaction sequence 14 (genes listed for only part of it)]
1. L-Aspartate => Iminoaspartate. L-Aspartate + NAD+ <=> Iminoaspartate + NADH + H+ (R07410, EC 1.4.1.21). Catalysed by aspartate dehydrogenase: ASPDH (103008927). Alternatively: L-Aspartate + NADP+ <=> Iminoaspartate + NADPH + H+ (R07407, EC 1.4.1.21). Catalysed by aspartate dehydrogenase: ASPDH.
2. Iminoaspartate => Quinolinate. Reaction R04292. No gene is listed for this step.
3. Quinolinate => Nicotinate D-ribonucleotide. Reaction R03348 (QPRT), as in step 7 of reaction sequence 2.
4. Nicotinate D-ribonucleotide => Deamino-NAD+. Reaction R03005 (NMNAT2, NMNAT3, NMNAT1), as in step 8 of reaction sequence 2.
5. Deamino-NAD+ => NAD+. Reaction R00257 (NADSYN1), as in step 9 of reaction sequence 2.

[Reaction sequence 15]
1. Octanoyl-[acp] => [Lipoyl-carrier protein E2]-N6-octanoyl-L-lysine. Octanoyl-[acp] + Lipoyl-carrier protein E2 <=> [Lipoyl-carrier protein E2]-N6-octanoyl-L-lysine + Acyl-carrier protein (R12427, EC 2.3.1.181). Catalysed by lipoyltransferase 1: LIPT1.
2. [Lipoyl-carrier protein E2]-N6-octanoyl-L-lysine => Enzyme N6-(dihydrolipoyl)lysine. [Lipoyl-carrier protein E2]-N6-octanoyl-L-lysine + [Fe-S] cluster scaffold protein carrying a [4Fe-4S]2+ cluster + 2 S-Adenosyl-L-methionine + 2 Reduced [2Fe-2S] ferredoxin + 8 H+ <=> Enzyme N6-(dihydrolipoyl)lysine + [Fe-S] cluster scaffold protein + 2 Hydrogen sulfide + 4 Fe2+ + 2 L-Methionine + 2 5'-Deoxyadenosine + 2 Oxidized [2Fe-2S] ferredoxin (R12423, EC 2.8.1.8). Catalysed by lipoyl synthase: LIAS.
3. From the substrate of step 1: Octanoyl-[acp] => [Glycine cleavage system H]-N6-octanoyl-L-lysine. Reaction R12428 (LIPT2), as in step 1 of reaction sequence 10.
4. [Glycine cleavage system H]-N6-octanoyl-L-lysine => Dihydrolipoylprotein. Reaction R12424 (LIAS), as in step 2 of reaction sequence 10.

[Further reactions]
* L-Glutamate => L-Glutamyl-tRNA(Glu). tRNA(Glu) + L-Glutamate + ATP <=> L-Glutamyl-tRNA(Glu) + Diphosphate + AMP (R05578, EC 6.1.1.17). Catalysed by glutamyl-tRNA synthetase: EARS2 (103003588); bifunctional glutamyl/prolyl-tRNA synthetase: EPRS1 (102998756).
* Malonyl-[acp] methyl ester => 3-Ketoglutaryl-[acp] methyl ester. Malonyl-[acp] methyl ester + Malonyl-[acyl-carrier protein] <=> 3-Ketoglutaryl-[acp] methyl ester + CO2 + Acyl-carrier protein (R10115, EC 2.3.1.179). Catalysed by 3-oxoacyl-[acyl-carrier-protein] synthase II: OXSM (103002814).
* Glutaryl-[acp] methyl ester => 3-Ketopimeloyl-[acp] methyl ester. Glutaryl-[acp] methyl ester + Malonyl-[acyl-carrier protein] <=> 3-Ketopimeloyl-[acp] methyl ester + CO2 + Acyl-carrier protein (R10119, EC 2.3.1.179). Catalysed by 3-oxoacyl-[acyl-carrier-protein] synthase II: OXSM.
* Riboflavin => FMN. ATP + Riboflavin <=> ADP + FMN (R00549, EC 2.7.1.26). Catalysed by riboflavin kinase: 103008222, RFK (103014762).
* FMN => FAD. ATP + FMN <=> Diphosphate + FAD (R00161, EC 2.7.7.2). Catalysed by FAD synthetase: FLAD1 (103014478).
* 5-Methoxy-2-methyl-3-(all-trans-polyprenyl)benzene-1,4-diol => 3-Demethylubiquinol. 5-Methoxy-2-methyl-3-(all-trans-polyprenyl)benzene-1,4-diol + Reduced acceptor + Oxygen <=> 3-Demethylubiquinol + Acceptor + H2O (R12067, EC 1.14.99.60). Catalysed by 3-demethoxyubiquinol 3-hydroxylase: COQ7.
* Cob(II)yrinate a,c diamide => Adenosyl cobyrinate a,c diamide. 2 ATP + 2 Cob(II)yrinate a,c diamide + [Reduced NADPH---hemoprotein reductase] <=> 2 Triphosphate + 2 Adenosyl cobyrinate a,c diamide + [Oxidized NADPH---hemoprotein reductase] (R12184, EC 2.5.1.17). Catalysed by cob(I)alamin adenosyltransferase: MMAB (103000006).
* D-Fructose 6-phosphate => D-Mannose 6-phosphate. D-Mannose 6-phosphate <=> D-Fructose 6-phosphate (R00772, EC 5.3.1.8). Catalysed by mannose-6-phosphate isomerase: MPI (103004796).
* D-Mannose 6-phosphate <=> D-Mannose 1-phosphate (R01818, EC 5.4.2.8). Catalysed by phosphomannomutase: PMM1 (103002247), PMM2 (103007211).
* D-Mannose 1-phosphate => GDP-mannose. GTP + D-Mannose 1-phosphate <=> Diphosphate + GDP-mannose (R00885, EC 2.7.7.13). Catalysed by mannose-1-phosphate guanylyltransferase: GMPPA (103011873), GMPPB (103017475).
* Dihydropteroate => Dihydrofolate. ATP + Dihydropteroate + L-Glutamate <=> ADP + Orthophosphate + Dihydrofolate (R02237, EC 6.3.2.17). Catalysed by folylpolyglutamate synthase: FPGS (103007454).
* Dihydrofolate <=> Tetrahydrofolate. Tetrahydrofolate + NAD+ <=> Dihydrofolate + NADH + H+ (R00936, EC 1.5.1.3). Catalysed by dihydrofolate reductase: 103002085, DHFR (103019848).
* Dihydrofolate <=> Tetrahydrofolate. Tetrahydrofolate + NADP+ <=> Dihydrofolate + NADPH + H+ (R00939, EC 1.5.1.3). Catalysed by dihydrofolate reductase: 103002085, DHFR.
* 2-Oxo-3-hydroxy-4-phosphobutanoate <=> O-Phospho-4-hydroxy-L-threonine. O-Phospho-4-hydroxy-L-threonine + 2-Oxoglutarate <=> 2-Oxo-3-hydroxy-4-phosphobutanoate + L-Glutamate (R05085, EC 2.6.1.52). Catalysed by phosphoserine aminotransferase: PSAT1 (103018486).
* Pyridoxine phosphate => Pyridoxal phosphate. Pyridoxine phosphate + Oxygen <=> Hydrogen peroxide + Pyridoxal phosphate (R00278, EC 1.4.3.5). Catalysed by pyridoxamine 5'-phosphate oxidase: PNPO (103007395).
* Thiamin monophosphate => Thiamine. Thiamin monophosphate + H2O <=> Thiamine + Orthophosphate (R02135, EC 3.1.3.1). Catalysed by alkaline phosphatase: ALPL (103006855), ALPI (103007583).
* Thiamine => Thiamin diphosphate. ATP + Thiamine <=> AMP + Thiamin diphosphate (R00619, EC 2.7.6.2). Catalysed by thiamine pyrophosphokinase: TPK1 (103013090).
* L-Valine <=> 3-Methyl-2-oxobutanoic acid. L-Valine + 2-Oxoglutarate <=> 3-Methyl-2-oxobutanoic acid + L-Glutamate (R01214, EC 2.6.1.42). Catalysed by branched-chain amino acid aminotransferase: BCAT1 (103013528), BCAT2 (103016641).
* 3-Aminopropanal => beta-Alanine. 3-Aminopropanal + NAD+ + H2O <=> beta-Alanine + NADH + H+ (R00904, EC 1.2.1.3). Catalysed by aldehyde dehydrogenase (NAD+): ALDH3A2 (103001637), ALDH2 (103009571), ALDH16A1 (103009942), ALDH1B1 (103016136).
* 7,8-Dihydroneopterin 3'-triphosphate => 7,8-Dihydroneopterin. 7,8-Dihydroneopterin 3'-triphosphate + 3 H2O <=> 7,8-Dihydroneopterin + 3 Orthophosphate (R04620, EC 3.1.3.1). Catalysed by alkaline phosphatase: ALPL, ALPI.
* Phylloquinol => Vitamin K1 epoxide. Gla protein + Vitamin K1 epoxide + H2O <=> Gla protein precursor + Phylloquinol + CO2 + Oxygen (R05144, EC 4.1.1.90). Catalysed by vitamin K-dependent gamma-carboxylase: GGCX (103007146).
* Vitamin K1 epoxide => Phylloquinone. Phylloquinone + Oxidized dithiothreitol + H2O <=> Vitamin K1 epoxide + Dithiothreitol (R03511, EC 1.17.4.4). Catalysed by vitamin-K-epoxide reductase (warfarin-sensitive): VKORC1 (103001696), VKORC1L1 (103011563).
* Phylloquinone => Phylloquinol. Phylloquinone + NADH + H+ <=> Phylloquinol + NAD+ (R03816, EC 1.6.5.2). Catalysed by NAD(P)H dehydrogenase (quinone): NQO1 (103019756).
* Heme => Heme O. Heme + H2O + trans,trans-Farnesyl diphosphate <=> Heme O + Diphosphate (R07411, EC 2.5.1.141). Catalysed by heme o synthase: 103013334.
* Heme O => Heme A. Heme O + H2O + 2 Acceptor <=> Heme A + 2 Reduced acceptor (R07412, EC 1.17.99.9). Catalysed by heme a synthase: COX15 (103021086).
* GTP => 7,8-Dihydroneopterin 3'-triphosphate. GTP + H2O <=> 7,8-Dihydroneopterin 3'-triphosphate + Formate (R00424, EC 3.5.4.16). Catalysed by GTP cyclohydrolase IA: GCH1 (103013518).
* 7,8-Dihydroneopterin 3'-triphosphate => 6-Pyruvoyltetrahydropterin. 7,8-Dihydroneopterin 3'-triphosphate <=> 6-Pyruvoyltetrahydropterin + Triphosphate (R04286, EC 4.2.3.12). Catalysed by 6-pyruvoyltetrahydropterin/6-carboxytetrahydropterin synthase: PTS (103012231).
* 6-Pyruvoyltetrahydropterin => Tetrahydrobiopterin. Tetrahydrobiopterin + 2 NADP+ <=> 6-Pyruvoyltetrahydropterin + 2 NADPH + 2 H+ (R08208, EC 1.1.1.153). Catalysed by sepiapterin reductase: SPR (103014210).
* Menaquinol => 2,3-Epoxymenaquinone. 2,3-Epoxymenaquinone + Gla protein + H2O <=> Menaquinol + Gla protein precursor + CO2 + Oxygen (R09991, EC 4.1.1.90). Catalysed by vitamin K-dependent gamma-carboxylase: GGCX.
* 2,3-Epoxymenaquinone => Menaquinone. 2,3-Epoxymenaquinone + Dithiothreitol <=> Menaquinone + Oxidized dithiothreitol + H2O (R09992, EC 1.17.4.4). Catalysed by vitamin-K-epoxide reductase (warfarin-sensitive): VKORC1, VKORC1L1.
* Menaquinone => Menaquinol. Menaquinone + H+ + NADH <=> Menaquinol + NAD+ (R02964, EC 1.6.5.2). Catalysed by NAD(P)H dehydrogenase (quinone): NQO1.
* NAD+ => NADP+. ATP + NAD+ <=> ADP + NADP+ (R00104, EC 2.7.1.23). Catalysed by NAD+ kinase: NADK (103006811), NADK2 (103008032).
* Dihydrofolate <=> Folate. Dihydrofolate + NAD+ <=> Folate + NADH + H+ (R02235, EC 1.5.1.3). Catalysed by dihydrofolate reductase: 103002085, DHFR.
* Folate => Tetrahydrofolate. Tetrahydrofolate + 2 NAD+ <=> Folate + 2 NADH + 2 H+ (R00937, EC 1.5.1.3). Catalysed by dihydrofolate reductase: 103002085, DHFR.
* Tetrahydrofolate <=> THF-L-glutamate. ATP + Tetrahydrofolate + L-Glutamate <=> ADP + Orthophosphate + THF-L-glutamate (R00942, EC 6.3.2.17). Catalysed by folylpolyglutamate synthase: FPGS.
* Folate => Tetrahydrofolate. Tetrahydrofolate + 2 NADP+ <=> Folate + 2 NADPH + 2 H+ (R00940, EC 1.5.1.3). Catalysed by dihydrofolate reductase: 103002085, DHFR.
* Dihydrofolate <=> Folate. Dihydrofolate + NADP+ <=> Folate + NADPH + H+ (R02236, EC 1.5.1.3). Catalysed by dihydrofolate reductase: 103002085, DHFR.
* Enzyme N6-(dihydrolipoyl)lysine <=> Enzyme N6-(lipoyl)lysine. Enzyme N6-(dihydrolipoyl)lysine + NAD+ <=> Enzyme N6-(lipoyl)lysine + NADH + H+ (R07618, EC 1.8.1.4). Catalysed by dihydrolipoyl dehydrogenase: DLD (103021007).
* beta-Carotene => Retinal. beta-Carotene + Oxygen <=> 2 Retinal (R00032, EC 1.13.11.63). Catalysed by beta-carotene 15,15'-dioxygenase: BCO1 (103015035).
* Pyridoxal <=> Pyridoxal phosphate. Pyridoxal phosphate + H2O <=> Pyridoxal + Orthophosphate (R00173, EC 3.1.3.74). Catalysed by pyridoxal phosphatase: PDXP (103003329); pyridoxal phosphate phosphatase PHOSPHO2: PHOSPHO2 (103007775).
* Pyridoxal <=> Pyridoxal phosphate. ATP + Pyridoxal <=> ADP + Pyridoxal phosphate (R00174, EC 2.7.1.35). Catalysed by pyridoxine kinase: PDXK (103011602).
* L-Methionine => S-Adenosyl-L-methionine. Orthophosphate + Diphosphate + S-Adenosyl-L-methionine <=> ATP + L-Methionine + H2O (R00177, EC 2.5.1.6). Catalysed by S-adenosylmethionine synthetase: MAT2A (103007652), MAT1A (103013259), MAT2B (103019901).
* Cob(I)alamin => Cobamide coenzyme. ATP + Cob(I)alamin <=> Triphosphate + Cobamide coenzyme (R01492, EC 2.5.1.17). Catalysed by cob(I)alamin adenosyltransferase: MMAB.
* Pyridoxine <=> Pyridoxine phosphate. ATP + Pyridoxine <=> ADP + Pyridoxine phosphate (R01909, EC 2.7.1.35). Catalysed by pyridoxine kinase: PDXK.
* Pyridoxine <=> Pyridoxine phosphate. Pyridoxine + Orthophosphate <=> Pyridoxine phosphate + H2O (R01911, EC 3.1.3.74). Catalysed by pyridoxal phosphatase: PDXP; pyridoxal phosphate phosphatase PHOSPHO2: PHOSPHO2.
* Retinol <=> Retinal. Retinol + NAD+ <=> Retinal + NADH + H+ (R02124, EC 1.1.1.105). Catalysed by 17beta-estradiol 17-dehydrogenase / all-trans-retinol dehydrogenase (NAD+) / 3alpha(17beta)-hydroxysteroid dehydrogenase (NAD+): HSD17B6 (103008169); all-trans-retinol dehydrogenase (NAD+): SDR16C5 (103000587).
* 3-(4-Hydroxyphenyl)pyruvate => Homogentisate. 3-(4-Hydroxyphenyl)pyruvate + Oxygen <=> Homogentisate + CO2 (R02521, EC 1.13.11.27). Catalysed by 4-hydroxyphenylpyruvate dioxygenase: HPD (103009275).
* L-Cysteine => [Enzyme]-S-sulfanylcysteine. [Enzyme]-cysteine + L-Cysteine <=> [Enzyme]-S-sulfanylcysteine + L-Alanine (R07460, EC 2.8.1.7). Catalysed by cysteine desulfurase: NFS1 (103015730).
* Retinol <=> Retinal. Retinol + NADP+ <=> Retinal + NADPH + H+ (R08379, EC 1.1.1.300). Catalysed by short-chain dehydrogenase/reductase 3: DHRS3 (103018059); retinol dehydrogenase 11: RDH11 (103008561); retinol dehydrogenase 12: RDH12 (103009435); retinol dehydrogenase 13: RDH13 (103011644).
* 7,8-Dihydrobiopterin => Tetrahydrobiopterin. Tetrahydrobiopterin + NADP+ <=> 7,8-Dihydrobiopterin + NADPH + H+ (R11765, EC 1.5.1.3). Catalysed by dihydrofolate reductase: 103002085, DHFR.
* THF-polyglutamate <=> THF-polyglutamate. ATP + THF-polyglutamate(n) + L-Glutamate <=> ADP + Orthophosphate + THF-polyglutamate(n+1) (R04241, EC 6.3.2.17). Catalysed by folylpolyglutamate synthase: FPGS.
* THF-polyglutamate => Tetrahydrofolate. THF-polyglutamate + (n-1) H2O <=> Tetrahydrofolate + (n-1) L-Glutamate (R04242, EC 3.4.19.9). Catalysed by gamma-glutamyl hydrolase: GGH (103016741).

This pathway is Biosynthesis of cofactors - Balaenoptera acutorostrata scammoni (minke whale).
KEGG pathway bacu01240
Class: Pathway map

[Modules complete in this genome]
* Ubiquinone biosynthesis, eukaryotes, 4-hydroxybenzoate + polyprenyl-PP => ubiquinone (M00128)
* Ascorbate biosynthesis, animals, glucose-1P => ascorbate (M00129)
* Adenine ribonucleotide biosynthesis, IMP => ADP,ATP (M00049)
* Pyrimidine ribonucleotide biosynthesis, UMP => UDP/UTP,CDP/CTP (M00052)
* C1-unit interconversion, eukaryotes (M00141)
* Glutathione biosynthesis, glutamate => glutathione (M00118)
* Coenzyme A biosynthesis, pantothenate => CoA (M00120)
* Heme biosynthesis, animals and fungi, glycine => heme (M00868)
* Tetrahydrobiopterin biosynthesis, GTP => BH4 (M00842)
* Lipoic acid biosynthesis, eukaryotes, octanoyl-ACP => dihydrolipoyl-H (M00882)
* Lipoic acid biosynthesis, animals and bacteria, octanoyl-ACP => dihydrolipoyl-H => dihydrolipoyl-E2 (M00883)
* Molybdenum cofactor biosynthesis, GTP => molybdenum cofactor (M00880)
* NAD biosynthesis, tryptophan => quinolinate => NAD (M00912)
